SRR9205979.asm1 (Gibbons-Lab/2021_microbiome_course_data): Glycine and Serine Metabolism
Organism: an organism or community that the file does not name
14 reactions and 15 genes.
The model file names no subsystems; reactions are grouped by the subsystem or pathway that their identifiers have in BiGG, VMH, KEGG or MetaCyc, so a group may be only a fragment of its pathway.

- 4-Hydroxy-L-threonine ⇌ Glycolaldehyde + Glycine in the cytosol. 4-hydroxy-L-threonine aldolase, no gene assigned.
- L-Serine + 5,6,7,8-Tetrahydrofolate ⇌ Glycine + H2O + 5,10-Methylenetetrahydrofolate in the cytosol. Glycine hydroxymethyltransferase, reversible (EC 2.1.2.1), encoded by k141_44_58.
- Acetyl-CoA + Glycine ⇌ L-2-Amino-3-oxobutanoate + Coenzyme A in the cytosol. Glycine C-acetyltransferase (EC 2.3.1.29, 2.3.1.37), encoded by k141_43_169.
- (S)-2-Hydroxyglutarate + Nicotinamide adenine dinucleotide ⇌ 2-Oxoglutarate + H+ + Nicotinamide adenine dinucleotide - reduced in the cytosol. (S)-alpha-hydroxyglutarate dehydrogenase (EC 1.1.1.272, 1.1.1.399), encoded by k141_0_44.
- Nicotinamide adenine dinucleotide phosphate + D-Serine ⇌ 2-Aminomalonate semialdehyde + H+ + Nicotinamide adenine dinucleotide phosphate - reduced in the cytosol. D-serine dehydrogenase, encoded by k141_57_165.
- Nicotinamide adenine dinucleotide phosphate + L-Serine ⇌ 2-Aminomalonate semialdehyde + H+ + Nicotinamide adenine dinucleotide phosphate - reduced in the cytosol. L-serine dehydrogenase (EC 1.1.1.276), encoded by k141_57_165.
- L-Aspartate 4-semialdehyde + H+ + Nicotinamide adenine dinucleotide - reduced → L-Homoserine + Nicotinamide adenine dinucleotide in the cytosol. Homoserine dehydrogenase  NADH   irreversible (EC 1.1.1.3), encoded by k141_55_125.
- 3-Phospho-D-glycerate + Nicotinamide adenine dinucleotide → 3-Phosphohydroxypyruvate + H+ + Nicotinamide adenine dinucleotide - reduced in the cytosol. Phosphoglycerate dehydrogenase (EC 1.1.1.95), encoded by k141_0_44 or k141_41_55 or k141_55_136 or k141_55_94.
- 3-Phosphohydroxypyruvate + L-Glutamate → 2-Oxoglutarate + O-Phospho-L-serine in the cytosol. Phosphoserine transaminase (EC 2.6.1.52), encoded by k141_55_93.
- H2O + O-Phospho-L-serine → Phosphate + L-Serine in the cytosol. Phosphoserine phosphatase (L-serine) (EC 3.1.3.3), encoded by k141_55_35.
- L-Serine → Ammonium + Pyruvate in the cytosol. L-serine deaminase (EC 4.3.1.15, 4.3.1.17, 4.3.1.19), encoded by k141_0_67 or k141_51_354.
- H2O + O-Phospho-L-serine → Phosphate + L-Serine in the periplasm. Phospho-L-serine phosphatase (periplasmic) (EC 3.1.3.3), encoded by k141_32_29.
- D-Serine → Ammonium + Pyruvate in the cytosol. D-serine deaminase (EC 4.3.1.18), encoded by k141_0_67.
- Nicotinamide adenine dinucleotide + L-Threonine → L-2-Amino-3-oxobutanoate + H+ + Nicotinamide adenine dinucleotide - reduced in the cytosol. L-threonine dehydrogenase (EC 1.1.1.103), encoded by k141_43_27 or k141_51_165.